model_Cauris2020 (icakin/Candidas): Porphyrin and chlorophyll metabolism
Organism: an organism or community that the file does not name
15 reactions and 11 genes.

- C01051_Uroporphyrinogen III ⇌ C03263_Coproporphyrinogen III + 4 C00011 in the cytoplasmic. Uroporphyrinogen III <=> Coproporphyrinogen III + 4 CO2 (EC 4.1.1.37), encoded by XP_025344347.1. KEGG R03197.
- C05766_Uroporphyrinogen I ⇌ C05768_Coproporphyrinogen I + 4 C00011 in the cytoplasmic. Uroporphyrinogen I <=> Coproporphyrinogen I + 4 CO2 (EC 4.1.1.37), encoded by XP_025344347.1. KEGG R04972.
- C00007_Oxygen + C03263_Coproporphyrinogen III ⇌ C01079_Protoporphyrinogen IX + 2 C00011 + 2 C00001 in the cytoplasmic. Coproporphyrinogen III + Oxygen <=> Protoporphyrinogen IX + 2 CO2 + 2 H2O (EC 1.3.3.3), encoded by XP_025344025.1. KEGG R03220.
- C00032_Heme + C00448_trans,trans-Farnesyl diphosphate + C00001 ⇌ C15672_Heme O + C00013_Diphosphate in the cytoplasmic. Heme + H2O + trans,trans-Farnesyl diphosphate <=> Heme O + Diphosphate (EC 2.5.1.141), no gene assigned. KEGG R07411.
- C01024_Hydroxymethylbilane ⇌ C05766_Uroporphyrinogen I + C00001 in the cytoplasmic. Hydroxymethylbilane <=> Uroporphyrinogen I + H2O, no gene assigned. KEGG R03166.
- 4 C00931_Porphobilinogen + C00001 → 4 C00014_Ammonia + C01024_Hydroxymethylbilane in the cytoplasmic. 4 Porphobilinogen + H2O => Hydroxymethylbilane + 4 Ammonia (EC 2.5.1.61), encoded by XP_025343181.1. KEGG R00084.
- C01079_Protoporphyrinogen IX + 3 C00007_Oxygen ⇌ 3 C00027_Hydrogen peroxide + C02191_Protoporphyrin in the cytoplasmic. Protoporphyrinogen IX + 3 Oxygen <=> Protoporphyrin + 3 Hydrogen peroxide (EC 1.3.3.4), encoded by XP_025342372.1. KEGG R03222.
- C01641_tRNA(Glu) + C00002_ATP + C00025_L-Glutamate → C00020_AMP + C00013_Diphosphate + C02987_L-Glutamyl-tRNA(Glu) in the cytoplasmic. ATP + tRNA(Glu) + L-Glutamate => Diphosphate + L-Glutamyl-tRNA(Glu) + AMP (EC 6.1.1.24), encoded by XP_025342339.1. KEGG R05578.
- C00037_Glycine + C00091_Succinyl-CoA → C00011 + C00430_5-Aminolevulinate + C00010_CoA in the mitochondria. Succinyl-CoA + Glycine => 5-Aminolevulinate + CoA + CO2 (EC 2.3.1.37), encoded by XP_025341038.1. KEGG R00830.
- 2 C00430_5-Aminolevulinate → C00931_Porphobilinogen + 2 C00001 in the cytoplasmic. 2 5-Aminolevulinate => Porphobilinogen + 2 H2O (EC 4.2.1.24), encoded by XP_025341759.1. KEGG R00036.
- C01051_Uroporphyrinogen III + 2 C00019_S-Adenosyl-L-methionine ⇌ C02463_Precorrin 2 + 2 C00021_S-Adenosyl-L-homocysteine in the cytoplasmic. 2 S-Adenosyl-L-methionine + Uroporphyrinogen III <=> 2 S-Adenosyl-L-homocysteine + Precorrin 2 (EC 2.1.1.107), encoded by XP_025343349.1. KEGG R03194.
- C00003_NAD+ + C02463_Precorrin 2 ⇌ C05778_Sirohydrochlorin + C00004_NADH + C00080_H+ in the cytoplasmic. Precorrin 2 + NAD+ <=> Sirohydrochlorin + NADH + H+ (EC 1.3.1.76), encoded by XP_025344558.1. KEGG R03947.
- C00748_Siroheme + 2 C00080_H+ ⇌ C05778_Sirohydrochlorin + C14818_Fe2+ in the cytoplasmic. Siroheme + 2 H+ <=> Fe2+ + Sirohydrochlorin (EC 4.99.1.4), encoded by XP_025344558.1. KEGG R02864.
- C02191_Protoporphyrin + C14818_Fe2+ ⇌ 2 C00080_H+ + C00032_Heme in the mitochondria. Protoporphyrin + Fe2+ <=> Heme + 2 H+ (EC 4.99.1.1), encoded by XP_025344009.1. KEGG R00310.
- C00007_Oxygen + 4 C00080_H+ + 4 C14818_Fe2+ ⇌ 4 C14819_Fe3+ + 2 C00001 in the mitochondria. Oxygen + 4 Fe2+ + 4 H+ <=> 4 Fe3+ + 2 H2O (EC 1.16.3.1), encoded by XP_025341880.1. KEGG R00078.

Genes: XP_025344347.1, XP_025342339.1, XP_025342372.1, XP_025344025.1, XP_025341038.1, XP_025343181.1, XP_025341759.1, XP_025343349.1, XP_025344009.1, XP_025344558.1, XP_025341880.1